Galactose metabolism in Streptococcus suis (strain P1/7)
Subsystem of Path2Models BMID000000141816, a genome-scale metabolic model of Streptococcus suis (strain P1/7). It holds 32 reactions and 36 genes.
The model assigns no subsystems; reactions are grouped by the KEGG pathway of their KEGG reaction, so a group may be only a fragment of its pathway. Arrows are two-way because the pipeline did not curate directions.

- alpha-D-glucose 6-phosphate(2-) ⇌ alpha-D-glucose 1-phosphate(2-) in the intracellular. alpha-D-Glucose 1-phosphate 1,6-phosphomutase (EC 5.4.2.10, 5.4.2.2, 5.4.2.5, 5.4.2.6, 5.4.2.8), encoded by SSU0644 or MetaCyc_GJDS_878_MONOMER.
- H(+) + diphosphate(3-) + UDP-D-glucose(2-) ⇌ H(+) + UTP (3-) + alpha-D-glucose 1-phosphate(2-) in the intracellular. UTP:alpha-D-glucose-1-phosphate uridylyltransferase (EC 2.7.7.9), encoded by SSU1828 or MetaCyc_GJDS_1879_MONOMER.
- alpha-D-galactose 1-phosphate(2-) + UDP-D-glucose(2-) ⇌ alpha-D-glucose 1-phosphate(2-) + UDP-alpha-D-galactose in the intracellular. UDP-glucose:alpha-D-galactose-1-phosphate uridylyltransferase (EC 2.7.7.12), encoded by SSU0330 or MetaCyc_GJDS_371_MONOMER.
- UDP-D-glucose(2-) ⇌ UDP-alpha-D-galactose in the intracellular. UDP-glucose 4-epimerase (EC 5.1.3.2), encoded by SSU1258 or MetaCyc_GJDS_1306_MONOMER.
- H(+) + diphosphate(3-) + UDP-alpha-D-galactose ⇌ H(+) + UTP (3-) + alpha-D-galactose 1-phosphate(2-) in the intracellular. UTP:alpha-D-galactose-1-phosphate uridylyltransferase (EC 2.7.7.10), encoded by SSU0330 or MetaCyc_GJDS_371_MONOMER.
- H(+) + alpha-D-galactose 1-phosphate(2-) + ADP ⇌ ATP + D-galactopyranose in the intracellular. ATP:D-galactose 1-phosphotransferase (EC 2.7.1.6), encoded by SSU0329.
- raffinose + D-galactopyranose ⇌ stachyose + H2O in the intracellular. R03634 (EC 3.2.1.22), encoded by SSU0167 or SSU1373.
- stachyose + H2O ⇌ beta-D-fructofuranose + manninotriose in the intracellular. Stachyose fructohydrolase (EC 3.2.1.26), encoded by SSU1169 or SSU1619.
- melibiose + D-galactopyranose ⇌ manninotriose + H2O in the intracellular. R05549 (EC 3.2.1.22), encoded by SSU0167 or SSU1373.
- H2O + raffinose ⇌ melibiose + beta-D-fructofuranose in the intracellular. Raffinose fructohydrolase (EC 3.2.1.26), encoded by SSU1169 or SSU1619.
- melibiose + H2O ⇌ D-glucopyranose + D-galactopyranose in the intracellular. melibiose galactohydrolase (EC 3.2.1.20, 3.2.1.22), encoded by SSU0167 or SSU1373.
- H2O + raffinose ⇌ sucrose + D-galactopyranose in the intracellular. Raffinose galactohydrolase (EC 3.2.1.22), encoded by SSU0167 or SSU1373.
- H2O + 3-beta-D-galactosyl-sn-glycerol ⇌ alditol + D-galactopyranose in the intracellular. Galactosylglycerol galactohydrolase (EC 3.2.1.22), encoded by SSU0167 or SSU1373.
- H2O + Epimelibiose ⇌ D-mannopyranose + D-galactopyranose in the intracellular. Epimelibiose galactohydrolase (EC 3.2.1.22), encoded by SSU0167 or SSU1373.
- H2O + 1-O-β-D-glucopyranosyl-D-mannitol ⇌ D-glucitol + D-galactopyranose in the intracellular. Melibiitol galactohydrolase (EC 3.2.1.22), encoded by SSU0167 or SSU1373.
- H2O + alpha-D-galactosyl-(1->3)-1D-myo-inositol ⇌ myo-inositol + D-galactopyranose in the intracellular. 3-O-alpha-D-Galactosyl-1D-myo-inositol galactohydrolase (EC 3.2.1.22), encoded by SSU0167 or SSU1373.
- H2O + galactan ⇌ galactan + D-galactopyranose in the intracellular. Galactan galactohydrolase (EC 3.2.1.23), encoded by SSU0402.
- 2 H(+) + D-tagatose 1,6-bisphosphate + UDP ⇌ UTP (3-) + D-tagatofuranose 6-phosphate(2-) in the intracellular. UTP:D-Tagatose 6-phosphate 1-phosphotransferase (EC 2.7.1.11), encoded by SSU0494.
- H(+) + D-tagatose 1,6-bisphosphate + ADP ⇌ ATP + D-tagatofuranose 6-phosphate(2-) in the intracellular. ATP:D-tagatose-6-phosphate 1-phosphotransferase (EC 2.7.1.11, 2.7.1.144, 2.7.1.145, 2.7.1.56), encoded by SSU0494 or MetaCyc_GJDS_227_MONOMER.
- 2 H(+) + D-tagatose 1,6-bisphosphate + CDP ⇌ CTP(3-) + D-tagatofuranose 6-phosphate(2-) in the intracellular. CTP:D-Tagatose 6-phosphate 1-phosphotransferase (EC 2.7.1.11), encoded by SSU0494.
- 2 H(+) + D-tagatose 1,6-bisphosphate + IDP ⇌ ITP(3-) + D-tagatofuranose 6-phosphate(2-) in the intracellular. ITP:D-Tagatose 6-phosphate 1-phosphotransferase (EC 2.7.1.11), encoded by SSU0494.
- D-tagatofuranose 6-phosphate(2-) ⇌ D-galactose 6-phosphate in the intracellular. D-Galactose 6-phosphate ketol-isomerase (EC 5.3.1.26), encoded by SSU0898 or SSU0899 or MetaCyc_GJDS_948_MONOMER or MetaCyc_GJDS_949_MONOMER.
- H2O + lactose 6-phosphate ⇌ beta-D-glucose + D-galactose 6-phosphate in the intracellular. Lactose 6-phosphate 6-phosphogalactohydrolase (EC 3.2.1.85), encoded by SSU0891 or MetaCyc_GJDS_942_MONOMER.
- UDP-alpha-D-galactose ⇌ UDP-alpha-D-galactofuranose in the intracellular. UDP-D-galactopyranose furanomutase (EC 5.4.99.9), encoded by MetaCyc_GJDS_617_MONOMER.
- H(+) + alpha-D-glucose 6-phosphate(2-) + ADP ⇌ ATP + alpha-D-glucose in the intracellular. ATP:alpha-D-glucose 6-phosphotransferase (EC 2.7.1.1, 2.7.1.2), encoded by SSU0775.
- H2O + alpha-D-glucose 6-phosphate(2-) ⇌ phosphate + alpha-D-glucose in the intracellular. alpha-D-Glucose 6-phosphate phosphohydrolase (EC 3.1.3.9), encoded by SSU0775.
- D-tagatose 1,6-bisphosphate ⇌ D-glyceraldehyde 3-phosphate + glycerone phosphate in the intracellular. D-tagatose 1,6-bisphosphate D-glyceraldehyde-3-phosphate-lyase (glycerone-phosphate-forming) (EC 4.1.2.40), encoded by SSU0895 or SSU1095 or MetaCyc_GJDS_946_MONOMER or MetaCyc_GJDS_1142_MONOMER.
- pyruvate + D-glyceraldehyde 3-phosphate ⇌ 6-phosphonato-2-dehydro-3-deoxy-D-galactate(3-) in the intracellular. 2-dehydro-3-deoxy-D-galactonate-6-phosphate D-glyceraldehyde-3-phosphate-lyase (pyruvate-forming) (EC 4.1.2.21), encoded by MetaCyc_GJDS_1050_MONOMER.
- 2 H(+) + lactose 6-phosphate + Protein histidine ⇌ lactose + Protein N(pi)-phospho-L-histidine in the intracellular. Protein-N(pai)-phosphohistidine:sugar N(pai)-phosphotransferase (EC 2.7.1.69), encoded by SSU0892 or SSU0893.
- 2 H(+) + Protein histidine + N-acetyl-D-galactosamine 6-phosphate ⇌ N-acetyl-D-galactosamine + Protein N(pi)-phospho-L-histidine in the intracellular. Protein-N(pai)-phosphohistidine:N-Acetyl-D-galactosamine N(pai)-phosphotransferase (EC 2.7.1.69), encoded by SSU1055 or SSU1056 or SSU1057 or SSU1059.
- 2 H(+) + D-galactosamine 6-phosphate + Protein histidine ⇌ Protein N(pi)-phospho-L-histidine + D-Chondrosamine in the intracellular. Protein-N(pai)-phosphohistidine:D-Galactosamine N(pai)-phosphotransferase (EC 2.7.1.69), encoded by SSU1059.
- H2O + N-acetyl-D-galactosamine 6-phosphate ⇌ acetate + D-galactosamine 6-phosphate in the intracellular. N-acetyl-D-galactosamine 6-phosphate amidohydrolase (EC 3.5.1.25), encoded by MetaCyc_GJDS_1143_MONOMER.

Genes: SSU0644, MetaCyc_GJDS_878_MONOMER, SSU0775, SSU1828, MetaCyc_GJDS_1879_MONOMER, SSU0167, SSU1373, SSU0494, MetaCyc_GJDS_227_MONOMER, SSU0895, SSU1095, MetaCyc_GJDS_946_MONOMER, MetaCyc_GJDS_1142_MONOMER, SSU0891, MetaCyc_GJDS_942_MONOMER, SSU1169, SSU1619, SSU0892, SSU0893, SSU1258, MetaCyc_GJDS_1306_MONOMER, SSU0330, MetaCyc_GJDS_371_MONOMER, SSU0329, SSU0402, SSU0898, SSU0899, MetaCyc_GJDS_948_MONOMER, MetaCyc_GJDS_949_MONOMER, SSU1055, SSU1056, SSU1057, SSU1059, MetaCyc_GJDS_1143_MONOMER, MetaCyc_GJDS_1050_MONOMER, MetaCyc_GJDS_617_MONOMER